Cardiolipin Biosynthesis CL(a-13:0/18:0/20:0/24:0) (SMP0319977)

Organism: Mus musculus
Category: Metabolite Pathway / Metabolic

Summary
Cardiolipin (CL) is an important component of the inner mitochondrial membrane where it constitutes about 20% of the total lipid composition. It is essential for the optimal function of numerous enzymes that are involved in mitochondrial energy metabolism (Wikipedia). Cardiolipin biosynthesis occurs mainly in the mitochondria, but there also exists an alternative synthesis route for CDP-diacylglycerol that takes place in the endoplasmic reticulum. This second route may supplement this pathway. All membrane-localized enzymes are coloured dark green in the image. First, dihydroxyacetone phosphate (or glycerone phosphate) from glycolysis is used by the cytosolic enzyme glycerol-3-phosphate dehydrogenase [NAD(+)] to synthesize sn-glycerol 3-phosphate. Second, the mitochondrial outer membrane enzyme glycerol-3-phosphate acyltransferase esterifies an acyl-group to the sn-1 position of sn-glycerol 3-phosphate to form 1-acyl-sn-glycerol 3-phosphate (lysophosphatidic acid or LPA). Third, the enzyme 1-acyl-sn-glycerol-3-phosphate acyltransferase converts LPA into phosphatidic acid (PA or 1,2-diacyl-sn-glycerol 3-phosphate) by esterifying an acyl-group to the sn-2 position of the glycerol backbone. PA is then transferred to the inner mitochondrial membrane to continue cardiolipin synthesis. Fourth, magnesium-dependent phosphatidate cytidylyltransferase catalyzes the conversion of PA into CDP-diacylglycerol. Fifth, CDP-diacylglycerol--glycerol-3-phosphate 3-phosphatidyltransferase synthesizes phosphatidylglycerophosphate (PGP). Sixth, phosphatidylglycerophosphatase and protein-tyrosine phosphatase dephosphorylates PGP to form phosphatidylglycerol (PG). Last, cardiolipin synthase catalyzes the synthesis of cardiolipin by transferring a phosphatidyl group from a second CDP-diacylglycerol to PG. It requires a divalent metal cation cofactor.

Reactions among these elements
1. Dihydroxyacetone phosphate + NADH => Glycerol 3-phosphate + NAD; enzyme: Glycerol-3-phosphate dehydrogenase [NAD(+)], cytoplasmic (Gpd1)
2. Anteisotridecanoyl-CoA + Glycerol 3-phosphate => Coenzyme A + LysoPA(a-13:0/0:0); enzyme: Glycerol-3-phosphate acyltransferase

Proteins
Glycerol-3-phosphate dehydrogenase [NAD(+)], cytoplasmic (Gpd1, P13707); Glycerol-3-phosphate dehydrogenase [NAD(+)], cytoplasmic (Gpd1, Q5DTS5); 1-Acyl-sn-glycerol-3-phosphate acyltransferase epsilon (Agpat5, Q9D1E8); 1-acyl-sn-glycerol-3-phosphate acyltransferase epsilon (Agpat5, Q8CGN6); Phosphatidate cytidylyltransferase 2 (Cds2, Q99L43); Phosphatidate cytidylyltransferase 2 (Cds2, Q6NSU1); CDP-diacylglycerol--glycerol-3-phosphate 3-phosphatidyltransferase, mitochondrial (Pgs1, Q8BHF7); CDP-diacylglycerol--glycerol-3-phosphate 3-phosphatidyltransferase, mitochondrial (Pgs1, Q8R4R7); Phosphatidylglycerophosphatase and protein-tyrosine phosphatase 1 (Ptpmt1, Q66GT5); Phosphatidylglycerophosphatase and protein-tyrosine phosphatase 1 (Ptpmt1, Q9D622); Glycerol-3-phosphate acyltransferase; Cardiolipin synthase

Genes in the diagram
Gpam, Crls1

Metabolites
Anteisotridecanoyl-CoA; CDP-DG(20:0/24:0); Coenzyme A; Cytidine monophosphate; Cytidine triphosphate; Dihydroxyacetone phosphate; Glycerol 3-phosphate; Hydrogen Ion; LysoPA(a-13:0/0:0); NAD; NADH; PG(16:0/16:0); Phosphate; Pyrophosphate; Stearoyl-CoA; Water

References
PMID 3027100, PMID 3755721, PMID 3015943, PMID 1721057, PMID 16682971, PMID 16141072